De Novo Triacylglycerol Biosynthesis TG(14:0/20:1(11Z)/14:1(9Z)) (PW133654)

Organism: Mus musculus
Category: Metabolic
Propagated by homology from PW017373

Reactions among these elements
1. Dihydroxyacetone phosphate + NADH => Glycerol 3-phosphate + NAD; enzyme: Glycerol-3-phosphate dehydrogenase [NAD(+)], cytoplasmic (Gpd1)
2. Tetradecanoyl-CoA  + Glycerol 3-phosphate => Coenzyme A + LysoPA(14:0/0:0); enzyme: Glycerol-3-phosphate acyltransferase (Gpam), glycerol-3-phosphate acyltransferase
3. LysoPA(14:0/0:0) + Gondoyl-CoA => Coenzyme A + PA(14:0/20:1(11Z)); enzyme: 1-Acyl-sn-glycerol-3-phosphate acyltransferase (Agpat2)
4. PA(14:0/20:1(11Z)) + Water => DG(14:0/20:1(11Z)/0:0) + Phosphate; enzyme: Phosphatidate phosphatase (Lpin1)
5. DG(14:0/20:1(11Z)/0:0) + Myristoleoyl-CoA => TG(14:0/20:1(11Z)/14:1(9Z)) + Coenzyme A; enzyme: Diacylglycerol O-acyltransferase

Proteins
Glycerol-3-phosphate dehydrogenase [NAD(+)], cytoplasmic (Gpd1, P13707)

Metabolites
Coenzyme A; DG(14:0/20:1(11Z)/0:0); Dihydroxyacetone phosphate; Glycerol 3-phosphate; Gondoyl-CoA; Hydrogen Ion; LysoPA(14:0/0:0); Myristoleoyl-CoA; NAD; NADH; PA(14:0/20:1(11Z)); Phosphate; Tetradecanoyl-CoA ; TG(14:0/20:1(11Z)/14:1(9Z)); Water

Description
A triglyceride (TG, triacylglycerol, TAG, or triacylglyceride) is an ester derived from glycerol and three fatty acids. Triglycerides are the main constituents of body fat in humans and other animals, as well as vegetable fat. They are also present in the blood to enable the bidirectional transference of adipose fat and blood glucose from the liver, and are a major component of human skin oils. (Wikipedia) De novo biosynthesis of triglycerides is also known as the phosphatidic acid pathway, and it is mainly associated with the liver and adipose tissue. All membrane-localized enzymes are coloured dark green in the image. First, dihydroxyacetone phosphate (or glycerone phosphate) from glycolysis is used by the cytosolic enzyme glycerol-3-phosphate dehydrogenase [NAD(+)] to synthesize sn-glycerol 3-phosphate. Second, the mitochondrial outer membrane enzyme glycerol-3-phosphate acyltransferase esterifies an acyl-group to the sn-1 position of sn-glycerol 3-phosphate to form 1-acyl-sn-glycerol 3-phosphate (lysophosphatidic acid or LPA). The next three steps are localized to the endoplasmic reticulum membrane. The enzyme 1-acyl-sn-glycerol-3-phosphate acyltransferase converts LPA into phosphatidic acid (1,2-diacyl-sn-glycerol 3-phosphate) by esterifying an acyl-group to the sn-2 position of the glycerol backbone. Next, magnesium-dependent phosphatidate phosphatase catalyzes the conversion of phosphatidic acid into diacylglycerol. Last, the enzyme diacylglycerol O-acyltransferase synthesizes triacylglycerol from diacylglycerol and a fatty acyl-CoA.